AGORA2 Acinetobacter baumannii AB 909 05: Phenylalanine metabolism
Organism: Acinetobacter baumannii AB 909 05
18 reactions and 25 genes.

1. 3-deoxy-D-arabino-heptulosonate 7-phosphate synthetase, EC 4.1.2.15
   D-Erythrose 4-phosphate + H2O + Phosphoenolpyruvate => 2-Dehydro-3-deoxy-D-arabino-heptonate 7-phosphate + phosphate  (cytosol)
   Genes: unknown gene and (B767_RS0109300 or B767_RS0111620) and unknown gene
   MetaNetX MNXR1486

2. 3-dehydroquinate synthase, EC 4.2.3.4
   2-Dehydro-3-deoxy-D-arabino-heptonate 7-phosphate => 3-Dehydroquinate + phosphate  (cytosol)
   Genes: B767_RS0114130
   MetaNetX MNXR1594

3. 3-dehydroquinate dehydratase, irreversible, EC 4.2.1.10
   3-Dehydroquinate => 3-Dehydroshikimate + H2O  (cytosol)
   Genes: B767_RS0103710 or B767_RS0107160
   MetaNetX MNXR55233

4. 3-Dehydroshikimate hydro-lyase, EC 4.2.1.118
   3-Dehydroshikimate => Protocatechuate + H2O  (cytosol)
   Genes: B767_RS0103715
   MetaNetX MNXR68718

5. shikimate dehydrogenase, EC 1.1.1.25
   3-Dehydroshikimate + H+ + NADPH <=> NADP+ + Shikimate  (cytosol)
   Genes: B767_RS0101630
   MetaNetX MNXR55917

6. shikimate kinase, EC 2.7.1.71
   ATP + Shikimate => ADP + H+ + Shikimate 5-phosphate  (cytosol)
   Genes: 1221271.3.2688_1.peg
   MetaNetX MNXR4842

7. 3-phosphoshikimate 1-carboxyvinyltransferase, EC 2.5.1.19
   Phosphoenolpyruvate + Shikimate 5-phosphate <=> 5-O-(1-Carboxyvinyl)-3-phosphoshikimate + phosphate  (cytosol)
   Genes: 1221271.3.1664_23_6.peg
   MetaNetX MNXR4464

8. chorismate synthase, EC 4.2.3.5
   5-O-(1-Carboxyvinyl)-3-phosphoshikimate => chorismate + phosphate  (cytosol)
   Genes: 1221271.3.1716_9.peg
   MetaNetX MNXR1160

9. chorismate mutase, EC 5.4.99.5
   chorismate => Prephenate  (cytosol)
   Genes: 1221271.3.1663_10_13.peg
   MetaNetX MNXR1159

10. L-arogenate:2-oxoglutarate aminotransferase, EC 2.6.1.57
   L-Arogenate + Oxaloacetate <=> L-aspartate + Prephenate  (cytosol)
   Genes: 1221271.3.1335_21.peg or 1221271.3.1644_21.peg or 1221271.3.2462_21.peg or 1221271.3.2671_21.peg or 1221271.3.3008_16.peg or 1221271.3.3251_21.peg or 1221271.3.33_21.peg or 1221271.3.3716_21.peg or 1221271.3.395_20.peg
   MetaNetX MNXR8691

11. prephenate dehydratase, EC 4.2.1.51
   H+ + Prephenate => CO2 + H2O + keto-phenylpyruvate  (cytosol)
   Genes: 1221271.3.1663_10_13.peg
   MetaNetX MNXR4404

12. Phenylalanine Transaminase, EC 2.6.1.1, 2.6.1.42, 2.6.1.5, 2.6.1.57, 2.6.1.58, 2.6.1.9
   2-Oxoglutarate + L-phenylalanine <=> L-glutamate + keto-phenylpyruvate  (cytosol)
   Genes: 1221271.3.1335_21.peg or 1221271.3.1644_21.peg or 1221271.3.2462_21.peg or 1221271.3.2671_21.peg or 1221271.3.3008_16.peg or 1221271.3.3251_21.peg or 1221271.3.33_21.peg or 1221271.3.3716_21.peg or 1221271.3.395_20.peg
   Rhea 25155; KEGG R00694; MetaNetX MNXR102631

13. Phenylpyruvate:Oxygen Oxidoreductase (Hydroxylating, Decarboxylating), EC 1.13.11.27
   O2 + keto-phenylpyruvate => 2-Hydroxyphenylacetate + CO2  (cytosol)
   Genes: B767_RS0113190
   Rhea 31110; KEGG R01372; MetaNetX MNXR103126

14. Quinate:pyrroloquinoline-quinone 5-oxidoreductase, EC 1.1.99.25
   Pyrroloquinoline-quinone + Quinate => 3-Dehydroquinate + Reduced pyrroloquinoline-quinone  (cytosol)
   Genes: B767_RS0103725 or B767_RS0106290
   MetaNetX MNXR84091

15. Phenylacetaldehyde:NAD+ Oxidoreductase Phenylalanine Metabolism Styrene Degradation, EC 1.2.1.5
   H2O + NAD+ + phenylacetaldehyde => 2 H+ + NADH + phenylacetate  (cytosol)
   Genes: B767_RS0103860
   MetaNetX MNXR652

16. Phenylacetate Coenzyme A Ligase, EC 6.2.1.30
   ATP + CoA + phenylacetate => AMP + phenylacetyl-CoA(4-) + Diphosphate  (cytosol)
   Genes: B767_RS0100540
   Rhea 20959; KEGG R02539; MetaNetX MNXR102315

17. predicted multicomponent oxygenase/reductase subunit for phenylacetic acid degradation, EC 1.14.13.149
   H2O + O2 + phenylacetyl-CoA(4-) => cis-dihydrodiol derivative of phenylacetyl-CoA  (cytosol)

18. Beta-ketoadipyl-CoA thiolase, EC 2.3.1.16
   CoA + cis-dihydrodiol derivative of phenylacetyl-CoA + H2O => Acetyl-CoA + 3-hydroxyadipyl-CoA  (cytosol)

Genes: 1221271.3.1663_10_13.peg, 1221271.3.1716_9.peg, B767_RS0109300, B767_RS0111620, B767_RS0114130, B767_RS0103710, B767_RS0107160, B767_RS0103715, 1221271.3.1335_21.peg, 1221271.3.1644_21.peg, 1221271.3.2462_21.peg, 1221271.3.2671_21.peg, 1221271.3.3008_16.peg, 1221271.3.3251_21.peg, 1221271.3.33_21.peg, 1221271.3.3716_21.peg, 1221271.3.395_20.peg, B767_RS0100540, B767_RS0113190, 1221271.3.1664_23_6.peg, B767_RS0103725, B767_RS0106290, B767_RS0101630, 1221271.3.2688_1.peg, B767_RS0103860